A KEGG organism pathway
Organism: Bifidobacterium breve JCM 7017 (Prokaryotes > Bacteria > Actinomycetota > Bifidobacterium)
The steps and any description are KEGG's general ones. This genome's genes are matched to them by orthology.

[Reaction sequence 1 (genes listed for only part of it)]
1. D-Glucose 1-phosphate => ADP-glucose. ATP + D-Glucose 1-phosphate <=> Diphosphate + ADP-glucose (R00948, EC 2.7.7.27). Catalysed by glucose-1-phosphate adenylyltransferase: B7017_0881.
2. ADP-glucose => Amylose. Reaction R02421. No gene is listed for this step.
3. Amylose <=> Starch (R02110, EC 2.4.1.18). Catalysed by 1,4-alpha-glucan branching enzyme: B7017_0712.
4. Starch => Maltodextrin. Starch + n H2O <=> (n+1) Maltodextrin (R11261, EC 3.2.1.68). Catalysed by isoamylase: B7017_0729, B7017_1849.
5. Maltodextrin <=> 1-alpha-D-[(1->4)-alpha-D-Glucosyl](n-1)-alpha-D-glucopyranoside. Reaction R01824. No gene is listed for this step.
6. 1-alpha-D-[(1->4)-alpha-D-Glucosyl](n-1)-alpha-D-glucopyranoside => alpha,alpha-Trehalose. Reaction R11256. No gene is listed for this step.

[Reaction sequence 2]
1. Starch => D-Glucose 1-phosphate. Starch + Orthophosphate <=> Amylose + D-Glucose 1-phosphate (R02111, EC 2.4.1.1). Catalysed by glycogen phosphorylase: B7017_0072, B7017_0813; 4-alpha-glucanotransferase: B7017_1852, B7017_0133.
2. D-Glucose 1-phosphate <=> D-Glucose 6-phosphate (R08639, EC 5.4.2.2). Catalysed by phosphoglucomutase: B7017_1791.

[Further reactions]
D-Glucose 1-phosphate => UDP-glucose. UTP + D-Glucose 1-phosphate <=> Diphosphate + UDP-glucose (R00289, EC 2.7.7.9). Catalysed by UTP--glucose-1-phosphate uridylyltransferase: B7017_0964.
D-Glucose => D-Glucose 6-phosphate. ATP + D-Glucose <=> ADP + D-Glucose 6-phosphate (R00299, EC 2.7.1.2). Catalysed by glucokinase: B7017_1684, B7017_0168, B7017_0816, B7017_1221.
D-Glucose 6-phosphate <=> D-Fructose 6-phosphate (R00771, EC 5.3.1.9). Catalysed by glucose-6-phosphate isomerase: B7017_0359.
alpha,alpha-Trehalose => alpha,alpha'-Trehalose 6-phosphate. alpha,alpha-Trehalose + Protein N(pi)-phospho-L-histidine <=> alpha,alpha'-Trehalose 6-phosphate + Protein histidine (R02780, EC 2.7.1.201). Catalysed by sugar PTS system EIIA component: B7017_2083.
D-Glucose 1-phosphate + ADP-glucose => alpha-Maltose 1-phosphate. ADP-glucose + D-Glucose 1-phosphate <=> ADP + alpha-Maltose 1-phosphate (R11530, EC 2.4.1.342). Catalysed by alpha-maltose-1-phosphate synthase: B7017_1037.
alpha-Maltose 1-phosphate => Amylose. alpha-Maltose 1-phosphate + Amylose(n) <=> Orthophosphate + Amylose(n+2) (R09994, EC 2.4.99.16). Catalysed by starch synthase (maltosyl-transferring): B7017_0276.
Cellobiose => D-Glucose. Cellobiose + H2O <=> 2 D-Glucose (R00306, EC 3.2.1.21). Catalysed by beta-glucosidase: B7017_1631, B7017_2108, B7017_2112; beta-glucosidase: B7017_1857, B7017_0124.
Cellodextrin => Cellobiose + D-Glucose. Cellodextrin + (n-2) H2O <=> (n-2) D-Glucose + Cellobiose (R02887, EC 3.2.1.21). Catalysed by beta-glucosidase: B7017_1631, B7017_2108, B7017_2112; beta-glucosidase: B7017_1857, B7017_0124.
Starch <=> Dextrin + Maltose (R02112, EC 3.2.1.1, 3.2.1.133). Catalysed by alpha-amylase: B7017_0140; cyclomaltodextrinase / maltogenic alpha-amylase / neopullulanase: B7017_0831.
Maltose => D-Glucose. Maltose + H2O <=> 2 D-Glucose (R00028, EC 3.2.1.20). Catalysed by alpha-glucosidase: B7017_1661, B7017_0128, B7017_0134.
Maltose => Maltose 6'-phosphate. Protein N(pi)-phospho-L-histidine + Maltose <=> Protein histidine + Maltose 6'-phosphate (R04111, EC 2.7.1.208). Catalysed by sugar PTS system EIIA component: B7017_2083.
Maltose => D-Glucose + Amylose. Amylose + n D-Glucose <=> n Maltose (R05196, EC 2.4.1.25). Catalysed by 4-alpha-glucanotransferase: B7017_1852, B7017_0133.
Dextrin => D-Glucose. Dextrin + H2O <=> D-Glucose + Dextrin (R01791, EC 3.2.1.10). Catalysed by oligo-1,6-glucosidase: B7017_0510, B7017_2068.
Cyclomaltodextrin => Maltodextrin. Cyclomaltodextrin + H2O <=> Maltodextrin (R03122, EC 3.2.1.54). Catalysed by cyclomaltodextrinase / maltogenic alpha-amylase / neopullulanase: B7017_0831.
Maltodextrin => Maltose. Maltodextrin + H2O <=> Maltose (R11262, EC 3.2.1.1, 3.2.1.133). Catalysed by alpha-amylase: B7017_0140; cyclomaltodextrinase / maltogenic alpha-amylase / neopullulanase: B7017_0831.
Sucrose => D-Glucose + D-Fructose. Sucrose + H2O <=> D-Fructose + D-Glucose (R00801, EC 3.2.1.10, 3.2.1.20, 3.2.1.26). Catalysed by oligo-1,6-glucosidase: B7017_0510, B7017_2068; alpha-glucosidase: B7017_1661, B7017_0128, B7017_0134; beta-fructofuranosidase: B7017_1528.
D-Fructose => D-Fructose 6-phosphate. ATP + D-Fructose <=> ADP + D-Fructose 6-phosphate (R00760, EC 2.7.1.4). Catalysed by fructokinase: B7017_1223.
Sucrose <=> D-Fructose + D-Glucose 1-phosphate. Sucrose + Orthophosphate <=> D-Fructose + D-Glucose 1-phosphate (R00803, EC 2.4.1.7). Catalysed by sucrose phosphorylase: B7017_0115.
Sucrose 6-phosphate => D-Fructose + D-Glucose 6-phosphate. Sucrose 6-phosphate + H2O <=> D-Fructose + D-Glucose 6-phosphate (R03921, EC 3.2.1.26). Catalysed by beta-fructofuranosidase: B7017_1528.
Isomaltose => D-Glucose. Isomaltose + H2O <=> alpha-D-Glucose + D-Glucose (R01718, EC 3.2.1.10). Catalysed by oligo-1,6-glucosidase: B7017_0510, B7017_2068.
1,3-beta-D-Glucan => D-Glucose. 1,3-beta-D-Glucan + H2O <=> D-Glucose + 1,3-beta-D-Glucan (R00308, EC 3.2.1.58). Catalysed by glucan 1,3-beta-glucosidase: B7017_1627.
beta-D-Glucoside => D-Glucose. beta-D-Glucoside + H2O <=> D-Glucose + ROH (R03527, EC 3.2.1.21). Catalysed by beta-glucosidase: B7017_1631, B7017_2108, B7017_2112; beta-glucosidase: B7017_1857, B7017_0124.

Name of this pathway: Starch and sucrose metabolism - Bifidobacterium breve JCM 7017
KEGG pathway bbrj00500
Class: Metabolism > Carbohydrate metabolism
